One subsystem of AGORA2 Escherichia coli P0299917 4, a genome-scale metabolic model of Escherichia coli P0299917 4, version 2.01: 20 reactions and 15 genes.

1. Amylomaltase (maltotriose), EC 2.4.1.25
   Maltose + maltotriose => D-glucose + Maltotetraose  (cytosol)
   Genes: ECP02999174_RS19440

2. Maltose phosphorylase, EC 2.4.1.8
   Maltose + phosphate <=> beta D-Glucose 1-phosphate + D-glucose  (cytosol)
   Genes: ECP02999174_RS07675 and ECP02999174_RS07675

3. alpha,alpha-Trehalose:orthophosphate beta-D-glucosyltransferase, EC 2.4.1.64
   phosphate + Trehalose <=> beta D-Glucose 1-phosphate + D-glucose  (cytosol)
   Genes: ECP02999174_RS07675 and ECP02999174_RS07675

4. Amylomaltase (maltotetraose), EC 2.4.1.25
   Maltose + Maltotetraose => D-glucose + maltopentaose  (cytosol)
   Genes: ECP02999174_RS19440

5. Amylomaltase (maltopentaose), EC 2.4.1.25
   Maltose + maltopentaose => D-glucose + Maltohexaose  (cytosol)
   Genes: ECP02999174_RS19440

6. Amylomaltase (maltohexaose), EC 2.4.1.25
   Maltose + Maltohexaose => D-glucose + maltoheptaose  (cytosol)
   Genes: ECP02999174_RS19440

7. Maltodextrin phosphorylase (maltoheptaose), EC 2.4.1.1
   maltoheptaose + phosphate <=> D-Glucose 1-phosphate + Maltohexaose  (cytosol)
   Genes: ECP02999174_RS19445

8. Maltodextrin phosphorylase (maltopentaose), EC 2.4.1.1
   maltopentaose + phosphate <=> D-Glucose 1-phosphate + Maltotetraose  (cytosol)
   Genes: ECP02999174_RS19445

9. Maltodextrin phosphorylase (maltohexaose), EC 2.4.1.1
   Maltohexaose + phosphate <=> D-Glucose 1-phosphate + maltopentaose  (cytosol)
   Genes: ECP02999174_RS19445

10. 1,4-beta-D-Glucan glucohydrolase, reversible, EC 3.2.1.21
   cellobiose + H2O <=> 2 beta D-glucose  (cytosol)
   Genes: ECP02999174_RS12185

11. glycogen synthase (ADPGlc), EC 2.4.1.21
   ADP alpha-D-glucoside(2-) => ADP + Glycogen + H+  (cytosol)
   Genes: ECP02999174_RS19515

12. glycogen phosphorylase
   Glycogen + phosphate => D-Glucose 1-phosphate  (cytosol)
   Genes: ECP02999174_RS19445 or ECP02999174_RS19510

13. Alpha-Glucosidase, EC 3.2.1.20
   H2O + Maltose => 2 D-glucose  (cytosol)
   Genes: ECP02999174_RS02325

14. maltose-6-phosphate hydrolase, EC 3.2.1.122
   H2O + Maltose 6-phosphate => D-Glucose 6-phosphate + D-glucose  (cytosol)
   Genes: ECP02999174_RS21090

15. alpha,alpha-trehalose-phosphate synthase (UDP-forming), EC 2.4.1.15
   D-Glucose 6-phosphate + UDPglucose => H+ + alpha,alpha-Trehalose 6-phosphate + UDP  (cytosol)
   Genes: ECP02999174_RS10920

16. trehalose-6-phosphate hydrolase, EC 3.2.1.93
   H2O + alpha,alpha-Trehalose 6-phosphate => D-Glucose 6-phosphate + D-glucose  (cytosol)
   Genes: ECP02999174_RS24175

17. trehalose-phosphatase, EC 3.1.3.12
   H2O + alpha,alpha-Trehalose 6-phosphate => phosphate + Trehalose  (cytosol)
   Genes: ECP02999174_RS10925

18. Alpha, Alpha-Trehalase, EC 3.2.1.28
   H2O + Trehalose => 2 D-glucose  (cytosol)
   Genes: ECP02999174_RS07035 or ECP02999174_RS20150

19. maltose O-acetyltransferase, EC 2.3.1.79
   Acetyl-CoA + Maltose <=> Acetyl-maltose + CoA  (cytosol)
   Genes: ECP02999174_RS02625

20. UDPglucose Pyrophosphohydrolase, EC 3.6.1.45, 3.6.1.8, 3.6.1.9
   H2O + UDPglucose => D-Glucose 1-phosphate + 2 H+ + UMP  (cytosol)
   Genes: ECP02999174_RS02735

Genes: ECP02999174_RS19440, ECP02999174_RS12185, ECP02999174_RS19445, ECP02999174_RS19510, ECP02999174_RS19515, ECP02999174_RS02325, ECP02999174_RS21090, ECP02999174_RS02625, ECP02999174_RS07675, ECP02999174_RS24175, ECP02999174_RS10925, ECP02999174_RS10920, ECP02999174_RS07035, ECP02999174_RS20150, ECP02999174_RS02735

Subsystem: Starch and sucrose metabolism